One subsystem of Path2Models BMID000000142444, a genome-scale metabolic model of Alcanivorax dieselolei (strain DSM 16502 / CGMCC 1.3690 / B-5): 20 reactions and 23 genes.
The model assigns no subsystems; reactions are grouped by the KEGG pathway of their KEGG reaction, so a group may be only a fragment of its pathway. Arrows are two-way because the pipeline did not curate directions.

- CoA + 3-oxohexanoyl-CoA ⇌ acetyl-CoA(4-) + butanoyl-CoA in the intracellular. butanoyl-CoA:acetyl-CoA C-butanoyltransferase (EC 2.3.1.155, 2.3.1.16, 2.3.1.9), encoded by B5T_00675 or B5T_00698 or B5T_01459 or B5T_01614 or B5T_01684 or B5T_02068 or B5T_02906 or B5T_03038 or B5T_03372 or B5T_04210.
- H(+) + NADH(2-) + 3-oxohexanoyl-CoA ⇌ (S)-3-hydroxyhexanoyl-CoA + NAD(+) in the intracellular. (S)-hydroxyhexanoyl-CoA:NAD+ oxidoreductase (EC 1.1.1.211, 1.1.1.35), encoded by B5T_01517 or B5T_01660 or B5T_02905.
- H2O + trans-hex-2-enoyl-CoA ⇌ (S)-3-hydroxyhexanoyl-CoA in the intracellular. (S)-Hydroxyhexanoyl-CoA hydro-lyase (EC 4.2.1.-, 4.2.1.17, 4.2.1.74), encoded by B5T_01392 or B5T_01517 or B5T_02905 or B5T_03131.
- H(+) + NADH(2-) + 3-oxooctanoyl-CoA ⇌ (S)-3-hydroxyoctanoyl-CoA + NAD(+) in the intracellular. (S)-hydroxyoctanoyl-CoA:NAD+ oxidoreductase (EC 1.1.1.211, 1.1.1.35), encoded by B5T_01517 or B5T_01660 or B5T_02905.
- H2O + trans-oct-2-enoyl-CoA ⇌ (S)-3-hydroxyoctanoyl-CoA in the intracellular. (S)-Hydroxyoctanoyl-CoA hydro-lyase (EC 4.2.1.17, 4.2.1.74), encoded by B5T_01392 or B5T_01517 or B5T_02905 or B5T_03131.
- H(+) + NADH(2-) + 3-oxodecanoyl-CoA ⇌ (S)-3-hydroxydecanoyl-CoA + NAD(+) in the intracellular. (S)-hydroxydecanoyl-CoA:NAD+ oxidoreductase (EC 1.1.1.211, 1.1.1.35), encoded by B5T_01517 or B5T_01660 or B5T_02905.
- H2O + trans-dec-2-enoyl-CoA ⇌ (S)-3-hydroxydecanoyl-CoA in the intracellular. (S)-Hydroxydecanoyl-CoA hydro-lyase (EC 4.2.1.17, 4.2.1.74), encoded by B5T_01392 or B5T_01517 or B5T_02905 or B5T_03131.
- H(+) + NADH(2-) + 3-oxolauroyl-CoA ⇌ (S)-3-hydroxylauroyl-CoA + NAD(+) in the intracellular. (S)-3-hydroxydodecanoyl-CoA:NAD+ oxidoreductase (EC 1.1.1.211, 1.1.1.35), encoded by B5T_01517 or B5T_01660 or B5T_02905.
- H2O + trans-dodec-2-enoyl-CoA(4-) ⇌ (S)-3-hydroxylauroyl-CoA in the intracellular. (S)-3-Hydroxydodecanoyl-CoA hydro-lyase (EC 4.2.1.17, 4.2.1.74), encoded by B5T_01392 or B5T_01517 or B5T_02905 or B5T_03131.
- H(+) + NADH(2-) + 3-oxotetradecanoyl-CoA ⇌ (S)-3-hydroxytetradecanoyl-CoA + NAD(+) in the intracellular. (S)-3-Hydroxytetradecanoyl-CoA:NAD+ oxidoreductase (EC 1.1.1.211, 1.1.1.35), encoded by B5T_01517 or B5T_01660 or B5T_02905.
- H2O + trans-tetradec-2-enoyl-CoA ⇌ (S)-3-hydroxytetradecanoyl-CoA in the intracellular. (S)-3-Hydroxytetradecanoyl-CoA hydro-lyase (EC 4.2.1.17, 4.2.1.74), encoded by B5T_01392 or B5T_01517 or B5T_02905 or B5T_03131.
- H(+) + NADH(2-) + 3-oxopalmitoyl-CoA(4-) ⇌ NAD(+) + (S)-3-hydroxypalmitoyl-CoA in the intracellular. (S)-3-Hydroxyhexadecanoyl-CoA:NAD+ oxidoreductase (EC 1.1.1.211, 1.1.1.35), encoded by B5T_01517 or B5T_01660 or B5T_02905.
- H2O + (E)-hexadec-2-enoyl-CoA ⇌ (S)-3-hydroxypalmitoyl-CoA in the intracellular. (S)-3-Hydroxyhexadecanoyl-CoA hydro-lyase (EC 4.2.1.17, 4.2.1.74), encoded by B5T_01392 or B5T_01517 or B5T_02905 or B5T_03131.
- H(+) + (E)-hexadec-2-enoyl-CoA + NADPH ⇌ NADP(+) + palmitoyl-CoA in the intracellular. hexadecanoyl-CoA:NADP+ trans-2-oxidoreductase (EC 1.3.1.38, 1.3.1.8), encoded by B5T_01900.
- H(+) + NADPH + trans-tetradec-2-enoyl-CoA ⇌ myristoyl-CoA(4-) + NADP(+) in the intracellular. trans-Tetradec-2-enoyl-CoA reductase (EC 1.3.1.38, 1.3.1.8), encoded by B5T_01900.
- H(+) + NADPH + trans-dodec-2-enoyl-CoA(4-) ⇌ lauroyl-CoA(4-) + NADP(+) in the intracellular. trans-Dodec-2-enoyl-CoA reductase (EC 1.3.1.38, 1.3.1.8), encoded by B5T_01900.
- H(+) + trans-dec-2-enoyl-CoA + NADPH ⇌ decanoyl-CoA + NADP(+) in the intracellular. trans-Dec-2-enoyl-CoA reductase (EC 1.3.1.38, 1.3.1.8), encoded by B5T_01900.
- H(+) + NADPH + trans-oct-2-enoyl-CoA ⇌ octanoyl-CoA(4-) + NADP(+) in the intracellular. trans-Oct-2-enoyl-CoA reductase (EC 1.3.1.38, 1.3.1.8), encoded by B5T_01900.
- H(+) + NADPH + trans-hex-2-enoyl-CoA ⇌ NADP(+) + hexanoyl-CoA in the intracellular. trans-Hex-2-enoyl-CoA reductase (EC 1.3.1.38, 1.3.1.8), encoded by B5T_01900.
- H2O + palmitoyl-CoA ⇌ H(+) + palmitate + CoA in the intracellular. Palmitoyl-CoA hydrolase (EC 3.1.2.2, 3.1.2.22), encoded by B5T_04371 or B5T_01460 or B5T_01838 or B5T_02332 or B5T_00561 or B5T_01153 or B5T_03697.

Subsystem: Fatty acid elongation